Tryptophan metabolism in Salmonella enterica subsp enterica serovar Agona str 71 E 05
Subsystem of AGORA2 Salmonella enterica subsp enterica serovar Agona str 71 E 05, a genome-scale metabolic model of Salmonella enterica subsp enterica serovar Agona str 71 E 05, version 2.01. It holds 16 reactions and 27 genes.

reaction | equation | compartment | EC | gene rule | PMID
5-Hydroxy-L-Tryptophan Decarboxy-Lyase | 5-hydroxy-L-tryptophan + H+ → CO2 + Serotonin | cytosol | 4.1.1.28 | WP_001005548.1 or SA71_RS18420 | -
5-Hydroxykynurenamine Decarboxy-Lyase | 5-hydroxykynurenine + H+ → 5-Hydroxykynurenamine + CO2 | cytosol | 4.1.1.28 | SA71_RS18420 or WP_001005548.1 | -
Acetyl Coenzyme A C-Acetyltransferase | 2 Acetyl-CoA ⇌ Acetoacetyl-CoA + CoA | cytosol | 2.3.1.9 | (SA71_RS02445 or SA71_RS19355 or WP_000438781.1 or WP_001248128.1) or (SA71_RS00940 or WP_000665980.1 or SA71_RS02445 or SA71_RS19355) | -
anthranilate synthase | chorismate + L-glutamine → anthranilate + L-glutamate + H+ + Pyruvate | cytosol | 4.1.3.27 | 1265635.3.2595_2_5.peg or 1265635.3.2596_1.peg | -
anthranilate phosphoribosyltransferase | anthranilate + 5-Phospho-alpha-D-ribose 1-diphosphate → Diphosphate + N-(5-Phospho-D-ribosyl)anthranilate | cytosol | 2.4.2.18 | 1265635.3.2595_2_5.peg | -
phosphoribosylanthranilate isomerase | N-(5-Phospho-D-ribosyl)anthranilate ⇌ 1-(2-Carboxyphenylamino)-1-deoxy-D-ribulose 5-phosphate | cytosol | 5.3.1.24 | 1265635.3.2594_9_6.peg | -
indole-3-glycerol-phosphate synthase | 1-(2-Carboxyphenylamino)-1-deoxy-D-ribulose 5-phosphate + H+ → C-(3-Indolyl)-glycerol 3-phosphate + CO2 + H2O | cytosol | 4.1.1.48 | 1265635.3.2594_9_6.peg | -
tryptophan synthase (indoleglycerol phosphate) | C-(3-Indolyl)-glycerol 3-phosphate + L-serine → Glyceraldehyde 3-phosphate + H2O + L-tryptophan | cytosol | 4.2.1.20 | 1265635.3.2592_10.peg or 1265635.3.2593_11.peg | -
(1S,2R)-1-C-(indol-3-yl)glycerol 3-phosphate | C-(3-Indolyl)-glycerol 3-phosphate ⇌ Glyceraldehyde 3-phosphate + Indole | cytosol | 4.2.1.20 | (SA71_RS12545 and SA71_RS12550) or SA71_RS03635 | -
tryptophan synthase (indole) | Indole + L-serine → H2O + L-tryptophan | cytosol | 4.2.1.122, 4.2.1.20 | (SA71_RS12550 and SA71_RS12545) or SA71_RS03635 | -
L-Tryptophan Decarboxy-Lyase | H+ + L-tryptophan → CO2 + Tryptamine | cytosol | 4.1.1.28 | SA71_RS18420 or WP_001005548.1 | -
anthranilate synthase 2 | chorismate + Ammonium → anthranilate + H2O + H+ + Pyruvate | cytosol | 4.1.3.27 | (SA71_RS12565 and SA71_RS12560) or (SA71_RS03615 or WP_000052223.1) | -
5-(2-Formylethyl)-4,6-dihydroxypicolinate: NADP+ Oxidoreductase | 5-(beta-Formylethyl)-4,6-dihydroxypicolinate + H2O + NADP+ ⇌ 5-(beta-Carboxyethyl)-4,6-dihydroxypicolinate + 2 H+ + NADPH | cytosol | - | WP_001289141.1 or WP_000799940.1 or SA71_RS08545 | -
5-(2-Formylethyl)-4,6-dihydroxypicolinate: NAD+ Oxidoreductase | 5-(beta-Formylethyl)-4,6-dihydroxypicolinate + H2O + NAD+ ⇌ 5-(beta-Carboxyethyl)-4,6-dihydroxypicolinate + 2 H+ + NADH | cytosol | - | WP_001289141.1 or WP_000799940.1 or SA71_RS08545 | -
Catalase | 2 3-hydroxyanthranilate + 4 O2 → Cinnavalininate + 2 Hydrogen peroxide + 4 H+ + 2 superoxide | cytosol | 1.11.1.6 | SA71_RS18450 or SA71_RS15355 or WP_000019105.1 | -
Picolinic Acid Decarboxylase | cis,cis-2-amino-3-(3-oxoprop-1-enyl)but-2-enedioate + H+ → 2-aminomuconate 6-semialdehyde(1-) + CO2 | cytosol | 4.1.1.45 | WP_001265689.1 | -

Genes: WP_001005548.1, SA71_RS18420, SA71_RS02445, SA71_RS19355, WP_000438781.1, WP_001248128.1, SA71_RS00940, WP_000665980.1, 1265635.3.2595_2_5.peg, 1265635.3.2596_1.peg, SA71_RS12565, SA71_RS12560, SA71_RS03615, WP_000052223.1, WP_001289141.1, WP_000799940.1, SA71_RS08545, SA71_RS18450, SA71_RS15355, WP_000019105.1, 1265635.3.2594_9_6.peg, WP_001265689.1, 1265635.3.2592_10.peg, 1265635.3.2593_11.peg, SA71_RS12550, SA71_RS12545, SA71_RS03635